One subsystem of NP_bin_67_pep (JianfengLiu1/Biohydrogen_GEMs_iMeta), a genome-scale metabolic model of an organism or community that the file does not name: 4 reactions and 2 genes.
The model file names no subsystems; reactions are grouped by the subsystem or pathway that their identifiers have in BiGG, VMH, KEGG or MetaCyc, so a group may be only a fragment of its pathway.

- Chorismate + Ammonium => Anthranilate + H2O + H+ + Pyruvate in the cytosol. Anthranilate synthase 2 (EC 4.1.3.27), encoded by NP_bin_67_GM000541. KEGG R00985; MetaNetX MNXR95844.
- 3-(4-Hydroxyphenyl)pyruvate + H+ <=> 4-Hydroxyphenylacetaldehyde + CO2 in the cytosol. C4HP, no gene assigned.
- 4-Hydroxyphenylacetate + H+ => CO2 + 4-methylphenol in the cytosol. HPH4CL, no gene assigned.
- 3-Dehydroshikimate + H+ + NADH => NAD+ + Shikimate in the cytosol. SKDH_1, encoded by NP_bin_67_GM001460.

Subsystem: Phenylalanine, tyrosine and tryptophan biosynthesis